One subsystem of Path2Models BMID000000141314, a genome-scale metabolic model of Vibrio cholerae serotype O1 (strain M66-2): 7 reactions and 9 genes.
The model assigns no subsystems; reactions are grouped by the KEGG pathway of their KEGG reaction, so a group may be only a fragment of its pathway. Arrows are two-way because the pipeline did not curate directions.

reaction | equation | compartment | EC | gene rule | PMID
4-aminobutanal:NAD+ 1-oxidoreductase | H2O + 4-ammoniobutanal + NAD(+) <-> 2 H(+) + NADH(2-) + 4-aminobutanoate | intracellular | 1.2.1.-, 1.2.1.19, 1.2.1.3 | VCM66_0777 or VCM66_1742 | -
3-aminopropanal:NAD+ oxidoreductase | H2O + 3-ammoniopropanal + NAD(+) <-> 2 H(+) + NADH(2-) + beta-alanine zwitterion | intracellular | 1.2.1.-, 1.2.1.19, 1.2.1.3, 1.2.1.5, 1.2.1.8 | VCM66_0777 or VCM66_1742 | -
beta-alanine:2-oxoglutarate aminotransferase | 3-oxopropanoate + L-glutamate <-> beta-alanine zwitterion + 2-oxoglutarate | intracellular | 2.6.1.19, 2.6.1.55 | VCM66_A0563 or MetaCyc_GJAW_3330_MONOMER | -
(R)-Pantoate:beta-alanine ligase (AMP-forming) | H(+) + diphosphate(3-) + AMP + (R)-pantothenate <-> beta-alanine zwitterion + ATP + (R)-pantoate | intracellular | 6.3.2.1 | VCM66_0549 or MetaCyc_GJAW_602_MONOMER | -
L-aspartate 1-carboxy-lyase (beta-alanine-forming) | H(+) + L-aspartate(1-) <-> CO(2) + beta-alanine zwitterion | intracellular | 4.1.1.11, 4.1.1.15 | VCM66_1105 | -
L-Alanine:3-oxopropanoate aminotransferase | 3-oxopropanoate + L-alanine zwitterion <-> beta-alanine zwitterion + pyruvate | intracellular | 2.6.1.18 | VCM66_A0563 | -
3-Hydroxypropionyl-CoA hydro-lyase | H2O + acryloyl-CoA(4-) <-> 3-hydroxypropanoyl-CoA(4-) | intracellular | 4.2.1.116, 4.2.1.17 | VCM66_1002 or VCM66_2678 | -

Genes: VCM66_0777, VCM66_1742, VCM66_1002, VCM66_2678, VCM66_A0563, MetaCyc_GJAW_3330_MONOMER, VCM66_0549, MetaCyc_GJAW_602_MONOMER, VCM66_1105

Subsystem: beta-Alanine metabolism